De Novo Triacylglycerol Biosynthesis TG(i-20:0/14:0/i-13:0) (SMP0111062, PW112105)

Organism: Bos taurus
Category: Metabolic

Description
A triglyceride (TG, triacylglycerol, TAG, or triacylglyceride) is an ester derived from glycerol and three fatty acids. Triglycerides are the main constituents of body fat in humans and other animals, as well as vegetable fat. They are also present in the blood to enable the bidirectional transference of adipose fat and blood glucose from the liver, and are a major component of human skin oils (Wikipedia). De novo biosynthesis of triglycerides is also known as the phosphatidic acid pathway, and it is mainly associated with the liver and adipose tissue. All membrane-localized enzymes are coloured dark green in the image. First, dihydroxyacetone phosphate (or glycerone phosphate) from glycolysis is used by the cytosolic enzyme glycerol-3-phosphate dehydrogenase [NAD(+)] to synthesize sn-glycerol 3-phosphate. Second, the mitochondrial outer membrane enzyme glycerol-3-phosphate acyltransferase esterifies an acyl-group to the sn-1 position of sn-glycerol 3-phosphate to form 1-acyl-sn-glycerol 3-phosphate (lysophosphatidic acid or LPA). The next three steps are localized to the endoplasmic reticulum membrane. The enzyme 1-acyl-sn-glycerol-3-phosphate acyltransferase converts LPA into phosphatidic acid (1,2-diacyl-sn-glycerol 3-phosphate) by esterifying an acyl-group to the sn-2 position of the glycerol backbone. Next, magnesium-dependent phosphatidate phosphatase catalyzes the conversion of phosphatidic acid into diacylglycerol. Last, the enzyme diacylglycerol O-acyltransferase synthesizes triacylglycerol from diacylglycerol and a fatty acyl-CoA.

Proteins
Glycerol-3-phosphate dehydrogenase [NAD(+)], cytoplasmic (GPD1, Q5EA88); Dihydroxyacetone phosphate acyltransferase (GNPAT, A4IF87); Lipin 1 (LPIN1, E1BPE8); Diacylglycerol O-acyltransferase 1 (DGAT1, Q8MK44); 1-acyl-sn-glycerol-3-phosphate acyltransferase alpha (AGPAT1, Q95JH2)

Metabolites
Coenzyme A; DG(i-20:0/14:0/0:0); Dihydroxyacetone phosphate; Glycerol 3-phosphate; Hydrogen Ion; Isoeicosanoyl-CoA; Isotridecanoyl-CoA; LPA(i-20:0/0:0); NAD; NADH; PA(i-20:0/14:0); Phosphate; TG(i-20:0/14:0/i-13:0); Tetradecanoyl-CoA; Water

Steps
1. NADH + Dihydroxyacetone phosphate + Hydrogen Ion => NAD + Glycerol 3-phosphate; catalyst: Glycerol-3-phosphate dehydrogenase [NAD(+)], cytoplasmic (GPD1)
2. Isoeicosanoyl-CoA + Glycerol 3-phosphate => Coenzyme A + LPA(i-20:0/0:0); catalyst: Dihydroxyacetone phosphate acyltransferase (GNPAT)
3. Transport: LPA(i-20:0/0:0) [Mitochondrial Outer Membrane] => LPA(i-20:0/0:0) [Endoplasmic Reticulum Membrane]
4. LPA(i-20:0/0:0) + Tetradecanoyl-CoA => Coenzyme A + PA(i-20:0/14:0); catalyst: 1-acyl-sn-glycerol-3-phosphate acyltransferase alpha (AGPAT1)
5. Water + PA(i-20:0/14:0) => DG(i-20:0/14:0/0:0) + Phosphate; catalyst: Lipin 1 (LPIN1)
6. DG(i-20:0/14:0/0:0) + Isotridecanoyl-CoA => Coenzyme A + TG(i-20:0/14:0/i-13:0); catalyst: Diacylglycerol O-acyltransferase 1 (DGAT1)

Linked pathways
Glycolysis via Dihydroxyacetone phosphate